One subsystem of AAA044N04Balanced (celawson87/reverseEcology), a genome-scale metabolic model of an organism or community that the file does not name: 3 reactions and 1 gene.

1. Acetate:CoA ligase (AMP-forming), EC 6.2.1.1
   ATP + CoA + H+ + Acetate <=> PPi + Acetyl-CoA + AMP  (cytoplasm)
   Genes: kb|g.236173.CDS.1240

2. Propanoate:CoA ligase (AMP-forming), EC 6.2.1.1, 6.2.1.17
   ATP + H+ + Propionate => PPi + Propionyladenylate  (cytoplasm)
   Genes: kb|g.236173.CDS.1240

3. Propinol adenylate:CoA ligase (AMP-forming), EC 6.2.1.1, 6.2.1.17
   CoA + Propionyladenylate => Propionyl-CoA + AMP  (cytoplasm)
   Genes: kb|g.236173.CDS.1240

Subsystem: Protein Acetylation and Deacetylation in Bacteria|Methylcitrate cycle|Ketoisovalerate oxidoreductase|Pyruvate metabolism II: acetyl-CoA, acetogenesis from pyruvate